output_orthofinder_from_ec042 (PaulineGHG/aucomana): superpathway of (Kdo)2-lipid A biosynthesis
Organism: an organism or community that the file does not name
4 reactions and 3 genes.

- a dodecanoyl-[acp] + α-Kdo-(2->4)-α-Kdo-(2->6)-lipid IVA (E. coli) → α-Kdo-(2->4)-α-Kdo-(2->6)-(lauroyl)-lipid IVA (E. coli) + a soluble [acyl-carrier protein] in the cytosol. lipid A biosynthesis lauroyl acyltransferase, encoded by EcHS_A1177.
- a myristoyl-[acp] + α-Kdo-(2->4)-α-Kdo-(2->6)-(lauroyl)-lipid IVA (E. coli) → α-D-Kdo-(2→4)-α-D-Kdo-(2→6)-lipid A (E. coli) + a soluble [acyl-carrier protein] in the cytosol. lipid A biosynthesis (KDO)2-(lauroyl)-lipid IVA acyltransferase, encoded by EcHS_A1948.
- a palmitoleoyl-[acp] + α-Kdo-(2->4)-α-Kdo-(2->6)-lipid IVA (E. coli) → Kdo2-(palmitoleoyl)-lipid IVA + a soluble [acyl-carrier protein] in the cytosol. palmitoleoyl acyltransferase, encoded by EcHS_A2514.
- a myristoyl-[acp] + Kdo2-(palmitoleoyl)-lipid IVA → (Kdo)2-lipid A, cold adapted + a soluble [acyl-carrier protein] in the cytosol. lipid A biosynthesis (KDO)2-(lauroyl)-lipid IVA acyltransferase, encoded by EcHS_A1948.

Genes: EcHS_A1177, EcHS_A1948, EcHS_A2514